AGORA2 Streptococcus mutans TCI 173: Lysine metabolism
Organism: Streptococcus mutans TCI 173
11 reactions and 11 genes.

1. Lysine biosynthesis AAA pathway 2/AcetylCoA to Lysine
   N2-Acetyl-L-aminoadipyl-delta-phosphate + NADPH => N2-Acetyl-L-aminoadipate semialdehyde + NADP+ + phosphate  (cytosol)
   Genes: K97_RS0104365 or I6L88_RS04405 [WP_002263802.1]
   MetaNetX MNXR22677

2. Acetyl-L,L-diaminopimelate aminotransferase, EC 2.6.1.-
   2-Oxoglutarate + N6-Acetyl-LL-2,6-diaminoheptanedioate <=> N Acetyl L 2 amino 6 oxopimelate + L-glutamate  (cytosol)
   Genes: K97_RS0100140
   MetaNetX MNXR36038

3. N6-(L-1,3-Dicarboxypropyl)-L-lysine:NAD+ oxidoreductase
   H2O + NAD+ + L-saccharopinate(1-) <=> L-allysine + L-glutamate + H+ + NADH  (cytosol)
   Genes: I6L88_RS03120 [WP_002268538.1]
   MetaNetX MNXR70279

4. N2-(D-1-carboxylethyl)-L-lysine:NADP+ oxidoreductase (L-lysine-forming)
   H2O + Lysopine + NADP+ <=> H+ + L-lysine + NADPH + Pyruvate  (cytosol)
   Genes: proC [WP_002267840.1] or K97_RS0108660

5. dihydrodipicolinate synthase, EC 4.3.3.7
   L-Aspartate 4-semialdehyde + Pyruvate => 2,3-Dihydrodipicolinate + 2 H2O + H+  (cytosol)
   MetaNetX MNXR1557

6. dihydrodipicolinate reductase (NADPH), EC 1.3.1.26
   2,3-Dihydrodipicolinate + H+ + NADPH => NADP+ + 2,3,4,5-Tetrahydrodipicolinate  (cytosol)
   Genes: WP_019805859.1
   MetaNetX MNXR1556

7. 2,3,4,5-Tetrahydrodipicolinate:NAD+ oxidoreductase
   NAD+ + 2,3,4,5-Tetrahydrodipicolinate <=> 2,3-Dihydrodipicolinate + H+ + NADH  (cytosol)
   Genes: WP_019805859.1

8. N-acetyl-L,L-diaminopimelate deacetylase irreversible
   H2O + N6-Acetyl-LL-2,6-diaminoheptanedioate => LL-2,6-Diaminoheptanedioate + Acetate  (cytosol)
   Genes: K97_RS0101335

9. diaminopimelate epimerase, EC 5.1.1.7
   LL-2,6-Diaminoheptanedioate <=> meso-2,6-Diaminoheptanedioate  (cytosol)
   Genes: WP_002271134.1
   MetaNetX MNXR1432

10. diaminopimelate decarboxylase, EC 4.1.1.20
   meso-2,6-Diaminoheptanedioate + H+ => CO2 + L-lysine  (cytosol)
   Genes: I6L88_RS01175 [WP_002264059.1] or K97_RS0107635
   MetaNetX MNXR1430

11. L-2-Amino-6-oxopimelate conversion to 2,3,4,5-Tetrahydrodipicolinate (spontaneous)
   L-2-Amino-6-oxopimelate => H2O + H+ + 2,3,4,5-Tetrahydrodipicolinate  (cytosol)
   MetaNetX MNXR15641

Genes: K97_RS0104365, I6L88_RS04405, K97_RS0100140, proC, K97_RS0108660, K97_RS0101335, I6L88_RS01175, K97_RS0107635, WP_002271134.1, WP_019805859.1, I6L88_RS03120